Tyrosine, Tryptophan, and Phenylalanine Metabolism in an organism or community that the file does not name
Subsystem of GCF_012317185.1 (pascalaldo/bigg_models_data), a genome-scale metabolic model of an organism or community that the file does not name. It holds 19 reactions and 24 genes.
The model file names no subsystems; reactions are grouped by the subsystem or pathway that their identifiers have in BiGG, VMH, KEGG or MetaCyc, so a group may be only a fragment of its pathway.

reaction | equation | compartment | EC | gene rule | PMID
3-deoxy-D-arabino-heptulosonate 7-phosphate synthetase | D-Erythrose 4-phosphate + H2O + Phosphoenolpyruvate -> 2-Dehydro-3-deoxy-D-arabino-heptonate 7-phosphate + Phosphate | cytosol | 2.5.1.54 | CLOINNGCF_012317185_10185 | -
3-dehydroquinate synthase | 2-Dehydro-3-deoxy-D-arabino-heptonate 7-phosphate -> 3-Dehydroquinate + Phosphate | cytosol | 4.2.3.4 | CLOINNGCF_012317185_00300 or CLOINNGCF_012317185_07905 | -
3-dehydroquinate dehydratase, irreversible | 3-Dehydroquinate -> 3-Dehydroshikimate + H2O | cytosol | 4.2.1.10 | CLOINNGCF_012317185_10230 or CLOINNGCF_012317185_13850 or CLOINNGCF_012317185_21655 | -
Shikimate dehydrogenase | 3-Dehydroshikimate + H+ + NADPH <-> NADP+ + Shikimate | cytosol | 1.1.1.25, 1.1.1.282 | CLOINNGCF_012317185_10190 or CLOINNGCF_012317185_10205 | -
Shikimate kinase | ATP + Shikimate -> ADP + H+ + Shikimate 5-phosphate | cytosol | 2.7.1.71 | CLOINNGCF_012317185_07905 | -
3-phosphoshikimate 1-carboxyvinyltransferase | Phosphoenolpyruvate + Shikimate 5-phosphate <-> 5-O-(1-Carboxyvinyl)-3-phosphoshikimate + Phosphate | cytosol | 2.5.1.19 | CLOINNGCF_012317185_00285 | -
Chorismate synthase | 5-O-(1-Carboxyvinyl)-3-phosphoshikimate -> Chorismate + Phosphate | cytosol | 4.2.3.5 | CLOINNGCF_012317185_00295 | -
Anthranilate synthase | Chorismate + L-Glutamine -> Anthranilate + L-Glutamate + H+ + Pyruvate | cytosol | 4.1.3.27 | CLOINNGCF_012317185_19280 or (CLOINNGCF_012317185_19275 and CLOINNGCF_012317185_19280) | -
Anthranilate phosphoribosyltransferase | Anthranilate + 5-Phospho-alpha-D-ribose 1-diphosphate -> Diphosphate + N-(5-Phospho-D-ribosyl)anthranilate | cytosol | 2.4.2.18 | CLOINNGCF_012317185_19280 or CLOINNGCF_012317185_19285 | -
Phosphoribosylanthranilate isomerase (irreversible) | N-(5-Phospho-D-ribosyl)anthranilate -> 1-(2-Carboxyphenylamino)-1-deoxy-D-ribulose 5-phosphate | cytosol | 5.3.1.24 | CLOINNGCF_012317185_19295 | -
Indole-3-glycerol-phosphate synthase | 1-(2-Carboxyphenylamino)-1-deoxy-D-ribulose 5-phosphate + H+ -> C'-(3-Indolyl)-glycerol 3-phosphate + CO2 + H2O | cytosol | 4.1.1.48 | CLOINNGCF_012317185_19290 | -
Tryptophan synthase (indoleglycerol phosphate) | C'-(3-Indolyl)-glycerol 3-phosphate + L-Serine -> Glyceraldehyde 3-phosphate + H2O + L-Tryptophan | cytosol | 4.2.1.20 | CLOINNGCF_012317185_19300 or (CLOINNGCF_012317185_19300 and CLOINNGCF_012317185_19305) | -
Tryptophan synthase (indoleglycerol phosphate) | C'-(3-Indolyl)-glycerol 3-phosphate -> Glyceraldehyde 3-phosphate + Indole | cytosol | 4.1.2.8, 4.2.1.20 | CLOINNGCF_012317185_19300 or CLOINNGCF_012317185_19305 | -
Tryptophan synthase (indole) | Indole + L-Serine -> H2O + L-Tryptophan | cytosol | 4.2.1.122, 4.2.1.20 | CLOINNGCF_012317185_19300 | -
Phenylalanine transaminase | 2-Oxoglutarate + L-Phenylalanine <-> L-Glutamate + Phenylpyruvate | cytosol | 2.6.1.1, 2.6.1.5, 2.6.1.57, 2.6.1.9 | CLOINNGCF_012317185_01855 or CLOINNGCF_012317185_06035 or CLOINNGCF_012317185_06045 or CLOINNGCF_012317185_09110 | -
Tyrosine transaminase | 2-Oxoglutarate + L-Tyrosine <-> 3-(4-Hydroxyphenyl)pyruvate + L-Glutamate | cytosol | 2.6.1.1, 2.6.1.5, 2.6.1.57, 2.6.1.9 | CLOINNGCF_012317185_01855 or CLOINNGCF_012317185_06035 or CLOINNGCF_012317185_06045 or CLOINNGCF_012317185_09110 | -
Chorismate mutase | Chorismate -> Prephenate | cytosol | 5.4.99.5 | CLOINNGCF_012317185_00305 or CLOINNGCF_012317185_10185 or CLOINNGCF_012317185_18065 | -
Prephenate dehydrogenase | NAD+ + Prephenate -> 3-(4-Hydroxyphenyl)pyruvate + CO2 + NADH | cytosol | 1.3.1.12 | CLOINNGCF_012317185_00280 | -
Prephenate dehydratase | H+ + Prephenate -> CO2 + H2O + Phenylpyruvate | cytosol | 4.2.1.51, 4.2.1.91 | CLOINNGCF_012317185_00305 | -